De Novo Triacylglycerol Biosynthesis TG(14:0/22:5(4Z,7Z,10Z,13Z,16Z)/20:2(11Z,14Z)) (SMP0032513, PW033413)

Organism: Homo sapiens
Category: Metabolic

Description:
A triglyceride (TG, triacylglycerol, TAG, or triacylglyceride) is an ester derived from glycerol and three fatty acids. Triglycerides are the main constituents of body fat in humans and other animals, as well as vegetable fat. They are also present in the blood to enable the bidirectional transference of adipose fat and blood glucose from the liver, and are a major component of human skin oils. (Wikipedia) De novo biosynthesis of triglycerides is also known as the phosphatidic acid pathway, and it is mainly associated with the liver and adipose tissue. All membrane-localized enzymes are coloured dark green in the image. First, dihydroxyacetone phosphate (or glycerone phosphate) from glycolysis is used by the cytosolic enzyme glycerol-3-phosphate dehydrogenase [NAD(+)] to synthesize sn-glycerol 3-phosphate. Second, the mitochondrial outer membrane enzyme glycerol-3-phosphate acyltransferase esterifies an acyl-group to the sn-1 position of sn-glycerol 3-phosphate to form 1-acyl-sn-glycerol 3-phosphate (lysophosphatidic acid or LPA). The next three steps are localized to the endoplasmic reticulum membrane. The enzyme 1-acyl-sn-glycerol-3-phosphate acyltransferase converts LPA into phosphatidic acid (1,2-diacyl-sn-glycerol 3-phosphate) by esterifying an acyl-group to the sn-2 position of the glycerol backbone. Next, magnesium-dependent phosphatidate phosphatase catalyzes the conversion of phosphatidic acid into diacylglycerol. Last, the enzyme diacylglycerol O-acyltransferase synthesizes triacylglycerol from diacylglycerol and a fatty acyl-CoA.

Proteins:
Glycerol-3-phosphate acyltransferase 1, mitochondrial (GPAM, Q9HCL2); Glycerol-3-phosphate dehydrogenase [NAD(+)], cytoplasmic (GPD1, P21695); 1-acyl-sn-glycerol-3-phosphate acyltransferase alpha (AGPAT1, Q99943); Diacylglycerol O-acyltransferase 1 (DGAT1, O75907); Phosphatidate phosphatase LPIN1 (LPIN1, Q14693)

Metabolites:
Coenzyme A; DG(14:0/22:5(4Z,7Z,10Z,13Z,16Z)/0:0); Dihydroxyacetone phosphate; Eicosadienoyl-CoA; Glycerol 3-phosphate; Hydrogen Ion; LPA(14:0/0:0); NAD; NADH; Osbondoyl-CoA; PA(14:0/22:5(4Z,7Z,10Z,13Z,16Z)); Phosphate; TG(14:0/22:5(4Z,7Z,10Z,13Z,16Z)/20:2(11Z,14Z)); Tetradecanoyl-CoA; Water

Reactions:
1. NADH + Dihydroxyacetone phosphate + Hydrogen Ion => NAD + Glycerol 3-phosphate; enzyme: Glycerol-3-phosphate dehydrogenase [NAD(+)], cytoplasmic (GPD1)
2. Tetradecanoyl-CoA + Glycerol 3-phosphate => Coenzyme A + LPA(14:0/0:0); enzyme: Glycerol-3-phosphate acyltransferase 1, mitochondrial (GPAM)
3. Osbondoyl-CoA + LPA(14:0/0:0) => Coenzyme A + PA(14:0/22:5(4Z,7Z,10Z,13Z,16Z)); enzyme: 1-acyl-sn-glycerol-3-phosphate acyltransferase alpha (AGPAT1)
4. Water + PA(14:0/22:5(4Z,7Z,10Z,13Z,16Z)) => DG(14:0/22:5(4Z,7Z,10Z,13Z,16Z)/0:0) + Phosphate; enzyme: Phosphatidate phosphatase LPIN1 (LPIN1)
5. DG(14:0/22:5(4Z,7Z,10Z,13Z,16Z)/0:0) + Eicosadienoyl-CoA => Coenzyme A + TG(14:0/22:5(4Z,7Z,10Z,13Z,16Z)/20:2(11Z,14Z)); enzyme: Diacylglycerol O-acyltransferase 1 (DGAT1)

Linked pathways:
Glycolysis via Dihydroxyacetone phosphate

References:
PMID 18238778, PMID 21873652, PMID 16214399, PMID 8944226, PMID 24549054, PMID 7772607, PMID 14702039, PMID 17974005